Propanoate metabolism in Staphylococcus aureus subsp aureus IS 88
Subsystem of AGORA2 Staphylococcus aureus subsp aureus IS 88, a genome-scale metabolic model of Staphylococcus aureus subsp aureus IS 88, version 2.01. It holds 5 reactions and 7 genes.

1. Acetoacetyl Coenzyme A:Acetate Coa-Transferase, EC 6.2.1.16
   Acetoacetate + ATP + CoA → Acetoacetyl-CoA + AMP + Diphosphate  (cytosol)
   Genes: (IS88_RS05390 or IS88_RS10600 or IS88_RS12850) and unknown gene
   Rhea 16120; KEGG R01357; MetaNetX MNXR95136

2. 2-Oxobutanoate formate lyase, EC 2.3.1.54
   2-Oxobutanoate + CoA → Formate + Propanoyl-CoA  (cytosol)
   Genes: IS88_RS05195
   MetaNetX MNXR3938

3. Phosphate acetyltransferase, EC 2.3.1.8
   phosphate + Propanoyl-CoA → CoA + Propanoyl phosphate  (cytosol)
   Genes: IS88_RS06735
   MetaNetX MNXR4501

4. Propionate kinase, EC 2.7.2.1
   ADP + Propanoyl phosphate ⇌ ATP + Propionate  (cytosol)
   Genes: IS88_RS08530
   MetaNetX MNXR4375

5. Acetate Coenzyme A Ligase (ADP-Forming), EC 6.2.1.13
   ATP + CoA + Propionate → ADP + phosphate + Propanoyl-CoA  (cytosol)
   Genes: IS88_RS08645 and unknown gene
   MetaNetX MNXR95221